One subsystem of AGORA 1.03 Streptococcus sp. 2_1_36FAA, a genome-scale metabolic model of Streptococcus sp. 2_1_36FAA: 3 reactions and 2 genes.

reaction | equation | compartment | EC | gene rule | PMID
ATP:(R)-Glycerate 3-Phosphotransferase Ec:2.7.1.31 | ATP + D-glycerate => 3-Phospho-D-glycerate + ADP + H+ | cytosol | - | 469609.3.peg.1392 | -
Isocitrate:NADP+ Oxidoreductase (Decarboxylating) Ec:1.1.1.42 | Isocitrate + NADP+ <=> oxalatosuccinate(3-) + H+ + NADPH | cytosol | 1.1.1.42 | 469609.3.peg.1562 | -
Oxalosuccinate:NADP+ Oxidoreductase (Decarboxylating) Ec:1.1.1.42 | oxalatosuccinate(3-) + H+ => 2-Oxoglutarate + CO2 | cytosol | 1.1.1.42 | 469609.3.peg.1562 | -

Genes: 469609.3.peg.1562, 469609.3.peg.1392

Subsystem: Unassigned